anaerobic energy metabolism (invertebrates, cytosol) in Ruminococcus sp.
Subsystem of Generated by homology with MetaCyc database (JunGeng/Microbiota-D3), a genome-scale metabolic model of Ruminococcus sp.. It holds 4 reactions and 6 genes.

1. alanine racemase, EC 5.1.1.1
   L-alanine ⇌ D-alanine  (system)
   Genes: YP_007782604.1
   Rhea 20252; KEGG R00401

2. alanine aminotransferase;alanine:2-oxoglutarate aminotransferase;alanine transaminase;glutamatemdashpyruvate aminotransferase;L-alanine:2-oxoglutarate aminotransferase, EC 2.6.1.2
   2-oxoglutarate + L-alanine ⇌ L-glutamate + pyruvate  (system)
   Genes: YP_007782189.1 or YP_007783038.1
   Rhea 19456; KEGG R00258

3. aspartate aminotransferase;aspartate transaminase, EC 2.6.1.1
   2-oxoglutarate + L-aspartate ⇌ L-glutamate + oxaloacetate  (system)
   Genes: YP_007784060.1 or YP_007785060.1
   Rhea 21827; KEGG R00355

4. pyruvate kinase, EC 2.7.1.40
   ADP + phosphoenolpyruvate + H+ → ATP + pyruvate  (system)
   Genes: YP_007783050.1
   Rhea 18157; KEGG R00200

Genes: YP_007782604.1, YP_007782189.1, YP_007783038.1, YP_007784060.1, YP_007785060.1, YP_007783050.1